EMBL GEMs Mycoplasma californicum ST 6: Fatty Acid Metabolism
Organism: Mycoplasma californicum ST 6
3 reactions.
The model file names no subsystems; reactions are grouped by the subsystem or pathway that their identifiers have in BiGG, VMH, KEGG or MetaCyc, so a group may be only a fragment of its pathway.

1. Stearoyl CoA desaturase  n C180CoA   n C181CoA, EC 1.14.19.1
   H+ + Nicotinamide adenine dinucleotide phosphate - reduced + O2 + Stearoyl-CoA (n-C18:0CoA) → 2 H2O + Nicotinamide adenine dinucleotide phosphate + Octadecenoyl-CoA (n-C18:1CoA)  (cytosol)

2. FAO10
   ATP + 9 Coenzyme A + 7 Flavin adenine dinucleotide oxidized + 8 H2O + 8 Nicotinamide adenine dinucleotide + Octadecenoate (n-C18:1) → 9 Acetyl-CoA + AMP + 7 Flavin adenine dinucleotide reduced + 8 H+ + 8 Nicotinamide adenine dinucleotide - reduced + Diphosphate  (cytosol)

3. FAS200
   3 H+ + Malonyl-CoA + 2 Nicotinamide adenine dinucleotide phosphate - reduced + Octadecanoate (n-C18:0) → CO2 + Coenzyme A + H2O + 2 Nicotinamide adenine dinucleotide phosphate + Arachidic acid  (cytosol)